# Cardiolipin Biosynthesis CL(14:0/15:0/15:0/18:0) (PW008676)

Organism: Saccharomyces cerevisiae S288C
Source: YMDB

## Reactions of these enzymes among the pathway's metabolites
1. PA(14:0/15:0) + Hydrogen Ion + Cytidine triphosphate => Pyrophosphate + CDP-DG(14:0/15:0); enzyme: Phosphatidate cytidylyltransferase (CDS1), Phosphatidate cytidylyltransferase, mitochondrial (TAM41)
2. CDP-DG(14:0/15:0) + Glycerol 3-phosphate => PGP(14:0/15:0) + Hydrogen Ion + Cytidine monophosphate; enzyme: CDP-diacylglycerol--glycerol-3-phosphate 3-phosphatidyltransferase (PGS1)
3. PGP(14:0/15:0) + Water => Phosphate + PG(14:0/15:0); enzyme: Phosphatidylglycerophosphatase GEP4, mitochondrial (GEP4)
4. PG(14:0/15:0) + CDP-DG(15:0/18:0) => Cytidine monophosphate + Hydrogen Ion + CL(14:0/15:0/15:0/18:0); enzyme: Cardiolipin synthase (CRD1)
5. CL(14:0/15:0/15:0/18:0) => 1-MLCL(0:0/15:0/15:0/18:0); enzyme: Cld1p (N1P9W4)
6. 2-MLCL(15:0/15:0/18:0/0:0) => CL(14:0/15:0/15:0/18:0); enzyme: Taz1p (N1NWI7)

## Proteins
Probable 1-acyl-sn-glycerol-3-phosphate acyltransferase (SLC1, YDL052C, P33333); Glycerol-3-phosphate O-acyltransferase 1 (GPT1, YBL011W, P32784); Glycerol-3-phosphate O-acyltransferase 2 (GPT2, YKR067W, P36148); Lysophospholipid acyltransferase (ALE1, YOR175C, Q08548); CDP-diacylglycerol--glycerol-3-phosphate 3-phosphatidyltransferase (PGS1, YCL004W, P25578); Phosphatidate cytidylyltransferase (CDS1, YBR029C, P38221); Cardiolipin synthase (CRD1, YDL142C, Q07560); Lipase 5 (TGL5, YOR081C, Q12043); Lipase 4 (TGL4, YKR089C, P36165); Phosphatidylglycerophosphatase GEP4, mitochondrial (GEP4, YHR100C, P38812); Taz1p (N1NWI7); Cld1p (N1P9W4); Mitochondrial distribution and morphology protein 35 (MDM35, YKL053C-A, O60200); Mitochondrial distribution and morphology protein 10 (MDM10, YAL010C, P18409); Maintenance of mitochondrial morphology protein 1 (MMM1, YLL006W, P41800); Mitochondrial distribution and morphology protein 34 (MDM34, YGL219C, P53083); Phosphatidate cytidylyltransferase, mitochondrial (TAM41, YGR046W, P53230); Protein UPS1, mitochondrial (UPS1, YLR193C, Q05776); Lysophosphatidic acid:oleoyl-CoA acyltransferase 1 (LOA1, YPR139C, Q06508); Mitochondrial distribution and morphology protein 12 (MDM12, YOL009C, Q92328)

## Metabolites
Coenzyme A; Glycerol 3-phosphate; Pyrophosphate; LPA(16:0/0:0); Cytidine triphosphate; Palmityl-CoA; Dihydroxyacetone phosphate; Cytidine monophosphate; NADPH; NADP; hexadec-2-enoyl-CoA; palmitoyl-CoA; hydron; water; phosphate; PA(16:0/16:1(9Z)); CL(14:0/15:0/15:0/18:0); 1-MLCL(0:0/15:0/15:0/18:0); 2-MLCL(15:0/15:0/18:0/0:0); CDP-DG(14:0/15:0); CDP-DG(15:0/18:0); PA(14:0/15:0); PGP(14:0/15:0); PG(14:0/15:0); Glycerone phosphate